Model Exported from COBRA Toolbox (emilpaulitz/PCM): lipid remodeling, cold stress (part 3 of 3)
Organism: an organism or community that the file does not name
305 reactions and 2 genes.

reaction | equation | compartment | EC | gene rule | PMID
phytyl ester synthase | [FA0705] CoA 16:3(7Z,10Z,13Z) [(7Z,10Z,13Z)-Hexadecatrienoyl-CoA] [chloroplastMembrane] + [GL0201] DG(16:1(7Z)/16:1(7Z)) [chloroplastMembrane] + 0.461497 prot_G00707 [chloroplast] → CoA [chloroplast] + [GL0301] TG(16:1(7Z)/16:1(7Z)/16:3(7Z,10Z,13Z)) [plastoglobuli] | several | 2.3.1.- | ATKyr_1_3G35970 | -
phytyl ester synthase | [FA0705] CoA 16:3(7Z,10Z,13Z) [(7Z,10Z,13Z)-Hexadecatrienoyl-CoA] [chloroplastMembrane] + [GL0201] DG(16:1(7Z)_16:2(7Z,10Z)) [chloroplastMembrane] + 0.459252 prot_G00385 [chloroplast] → CoA [chloroplast] + [GL0301] TG(16:1(7Z)_16:2(7Z,10Z)_16:3(7Z,10Z,13Z)) [plastoglobuli] | several | 2.3.1.- | ATKyr_1_1G49980 | -
phytyl ester synthase | [FA0705] CoA 16:3(7Z,10Z,13Z) [(7Z,10Z,13Z)-Hexadecatrienoyl-CoA] [chloroplastMembrane] + [GL0201] DG(16:1(7Z)_16:2(7Z,10Z)) [chloroplastMembrane] + 0.461497 prot_G00707 [chloroplast] → CoA [chloroplast] + [GL0301] TG(16:1(7Z)_16:2(7Z,10Z)_16:3(7Z,10Z,13Z)) [plastoglobuli] | several | 2.3.1.- | ATKyr_1_3G35970 | -
phytyl ester synthase | [FA0705] CoA 16:3(7Z,10Z,13Z) [(7Z,10Z,13Z)-Hexadecatrienoyl-CoA] [chloroplastMembrane] + [GL0201] DG(16:2(7Z,10Z)/16:2(7Z,10Z)) [chloroplastMembrane] + 0.459252 prot_G00385 [chloroplast] → CoA [chloroplast] + [GL0301] TG(16:2(7Z,10Z)_16:2(7Z,10Z)_16:3(7Z,10Z,13Z)) [plastoglobuli] | several | 2.3.1.- | ATKyr_1_1G49980 | -
phytyl ester synthase | [FA0705] CoA 16:3(7Z,10Z,13Z) [(7Z,10Z,13Z)-Hexadecatrienoyl-CoA] [chloroplastMembrane] + [GL0201] DG(16:2(7Z,10Z)/16:2(7Z,10Z)) [chloroplastMembrane] + 0.461497 prot_G00707 [chloroplast] → CoA [chloroplast] + [GL0301] TG(16:2(7Z,10Z)_16:2(7Z,10Z)_16:3(7Z,10Z,13Z)) [plastoglobuli] | several | 2.3.1.- | ATKyr_1_3G35970 | -
phytyl ester synthase | [FA0705] CoA 16:3(7Z,10Z,13Z) [(7Z,10Z,13Z)-Hexadecatrienoyl-CoA] [chloroplastMembrane] + [GL0201] DG(16:2(7Z,10Z)/16:3(7Z,10Z,13Z)) [chloroplastMembrane] + 0.459252 prot_G00385 [chloroplast] → CoA [chloroplast] + [GL0301] TG(16:2(7Z,10Z)/16:3(7Z,10Z,13Z)/16:3(7Z,10Z,13Z)) [plastoglobuli] | several | 2.3.1.- | ATKyr_1_1G49980 | -
phytyl ester synthase | [FA0705] CoA 16:3(7Z,10Z,13Z) [(7Z,10Z,13Z)-Hexadecatrienoyl-CoA] [chloroplastMembrane] + [GL0201] DG(16:2(7Z,10Z)/16:3(7Z,10Z,13Z)) [chloroplastMembrane] + 0.461497 prot_G00707 [chloroplast] → CoA [chloroplast] + [GL0301] TG(16:2(7Z,10Z)/16:3(7Z,10Z,13Z)/16:3(7Z,10Z,13Z)) [plastoglobuli] | several | 2.3.1.- | ATKyr_1_3G35970 | -
phytyl ester synthase | [FA0705] CoA 16:3(7Z,10Z,13Z) [(7Z,10Z,13Z)-Hexadecatrienoyl-CoA] [chloroplastMembrane] + [GL0201] DG(18:1(9Z)/16:0), prokaryotic [chloroplastMembrane] + 0.459252 prot_G00385 [chloroplast] → CoA [chloroplast] + [GL0301] TG(18:1(9Z)/16:0/16:3(7Z,10Z,13Z)) [plastoglobuli] | several | 2.3.1.- | ATKyr_1_1G49980 | -
phytyl ester synthase | [FA0705] CoA 16:3(7Z,10Z,13Z) [(7Z,10Z,13Z)-Hexadecatrienoyl-CoA] [chloroplastMembrane] + [GL0201] DG(18:1(9Z)/16:0), prokaryotic [chloroplastMembrane] + 0.461497 prot_G00707 [chloroplast] → CoA [chloroplast] + [GL0301] TG(18:1(9Z)/16:0/16:3(7Z,10Z,13Z)) [plastoglobuli] | several | 2.3.1.- | ATKyr_1_3G35970 | -
phytyl ester synthase | [FA0705] CoA 16:3(7Z,10Z,13Z) [(7Z,10Z,13Z)-Hexadecatrienoyl-CoA] [chloroplastMembrane] + [GL0201] DG(18:1(9Z)/16:1(7Z)), prokaryotic [chloroplastMembrane] + 0.459252 prot_G00385 [chloroplast] → CoA [chloroplast] + [GL0301] TG(18:1(9Z)/16:1(7Z)/16:3(7Z,10Z,13Z)) [plastoglobuli] | several | 2.3.1.- | ATKyr_1_1G49980 | -
phytyl ester synthase | [FA0705] CoA 16:3(7Z,10Z,13Z) [(7Z,10Z,13Z)-Hexadecatrienoyl-CoA] [chloroplastMembrane] + [GL0201] DG(18:1(9Z)/16:1(7Z)), prokaryotic [chloroplastMembrane] + 0.461497 prot_G00707 [chloroplast] → CoA [chloroplast] + [GL0301] TG(18:1(9Z)/16:1(7Z)/16:3(7Z,10Z,13Z)) [plastoglobuli] | several | 2.3.1.- | ATKyr_1_3G35970 | -
phytyl ester synthase | [FA0705] CoA 16:3(7Z,10Z,13Z) [(7Z,10Z,13Z)-Hexadecatrienoyl-CoA] [chloroplastMembrane] + [GL0201] DG(16:0/18:3(9Z,12Z,15Z)), eukaryotic [chloroplastMembrane] + 0.459252 prot_G00385 [chloroplast] → CoA [chloroplast] + [GL0301] TG(16:0_16:3(7Z,10Z,13Z)_18:3(9Z,12Z,15Z)) [plastoglobuli] | several | 2.3.1.- | ATKyr_1_1G49980 | -
phytyl ester synthase | [FA0705] CoA 16:3(7Z,10Z,13Z) [(7Z,10Z,13Z)-Hexadecatrienoyl-CoA] [chloroplastMembrane] + [GL0201] DG(16:0/18:3(9Z,12Z,15Z)), eukaryotic [chloroplastMembrane] + 0.461497 prot_G00707 [chloroplast] → CoA [chloroplast] + [GL0301] TG(16:0_16:3(7Z,10Z,13Z)_18:3(9Z,12Z,15Z)) [plastoglobuli] | several | 2.3.1.- | ATKyr_1_3G35970 | -
phytyl ester synthase | [FA0705] CoA 16:3(7Z,10Z,13Z) [(7Z,10Z,13Z)-Hexadecatrienoyl-CoA] [chloroplastMembrane] + [GL0201] DG(18:1(9Z)/16:2(7Z,10Z)), prokaryotic [chloroplastMembrane] + 0.459252 prot_G00385 [chloroplast] → CoA [chloroplast] + [GL0301] TG(16:2(7Z,10Z)_16:3(7Z,10Z,13Z)_18:1(9Z)) [plastoglobuli] | several | 2.3.1.- | ATKyr_1_1G49980 | -
phytyl ester synthase | [FA0705] CoA 16:3(7Z,10Z,13Z) [(7Z,10Z,13Z)-Hexadecatrienoyl-CoA] [chloroplastMembrane] + [GL0201] DG(18:1(9Z)/16:2(7Z,10Z)), prokaryotic [chloroplastMembrane] + 0.461497 prot_G00707 [chloroplast] → CoA [chloroplast] + [GL0301] TG(16:2(7Z,10Z)_16:3(7Z,10Z,13Z)_18:1(9Z)) [plastoglobuli] | several | 2.3.1.- | ATKyr_1_3G35970 | -
phytyl ester synthase | [FA0705] CoA 16:3(7Z,10Z,13Z) [(7Z,10Z,13Z)-Hexadecatrienoyl-CoA] [chloroplastMembrane] + [GL0201] DG(18:2(9Z,12Z)/16:1(7Z)), prokaryotic [chloroplastMembrane] + 0.459252 prot_G00385 [chloroplast] → CoA [chloroplast] + [GL0301] TG(16:1(7Z)_16:3(7Z,10Z,13Z)_18:2(9Z,12Z)) [plastoglobuli] | several | 2.3.1.- | ATKyr_1_1G49980 | -
phytyl ester synthase | [FA0705] CoA 16:3(7Z,10Z,13Z) [(7Z,10Z,13Z)-Hexadecatrienoyl-CoA] [chloroplastMembrane] + [GL0201] DG(18:2(9Z,12Z)/16:1(7Z)), prokaryotic [chloroplastMembrane] + 0.461497 prot_G00707 [chloroplast] → CoA [chloroplast] + [GL0301] TG(16:1(7Z)_16:3(7Z,10Z,13Z)_18:2(9Z,12Z)) [plastoglobuli] | several | 2.3.1.- | ATKyr_1_3G35970 | -
phytyl ester synthase | [FA0705] CoA 16:3(7Z,10Z,13Z) [(7Z,10Z,13Z)-Hexadecatrienoyl-CoA] [chloroplastMembrane] + [GL0201] DG(18:2(9Z,12Z)/16:2(7Z,10Z)), prokaryotic [chloroplastMembrane] + 0.459252 prot_G00385 [chloroplast] → CoA [chloroplast] + [GL0301] TG(16:2(7Z,10Z)_16:3(7Z,10Z,13Z)_18:2(9Z,12Z)) [plastoglobuli] | several | 2.3.1.- | ATKyr_1_1G49980 | -
phytyl ester synthase | [FA0705] CoA 16:3(7Z,10Z,13Z) [(7Z,10Z,13Z)-Hexadecatrienoyl-CoA] [chloroplastMembrane] + [GL0201] DG(18:2(9Z,12Z)/16:2(7Z,10Z)), prokaryotic [chloroplastMembrane] + 0.461497 prot_G00707 [chloroplast] → CoA [chloroplast] + [GL0301] TG(16:2(7Z,10Z)_16:3(7Z,10Z,13Z)_18:2(9Z,12Z)) [plastoglobuli] | several | 2.3.1.- | ATKyr_1_3G35970 | -
phytyl ester synthase | [FA0706] 16:0-acp [Hexadecanoyl-[acyl-carrier-protein]] [chloroplast] + [GL0201] DG(16:2(7Z,10Z)/16:3(7Z,10Z,13Z)) [chloroplastMembrane] + 0.459252 prot_G00385 [chloroplast] → holo-[acyl-carrier-protein] [chloroplast] + [GL0301] TG(16:2(7Z,10Z)/16:3(7Z,10Z,13Z)/16:0) [plastoglobuli] | several | 2.3.1.- | ATKyr_1_1G49980 | -
phytyl ester synthase | [FA0706] 16:0-acp [Hexadecanoyl-[acyl-carrier-protein]] [chloroplast] + [GL0201] DG(16:2(7Z,10Z)/16:3(7Z,10Z,13Z)) [chloroplastMembrane] + 0.461497 prot_G00707 [chloroplast] → holo-[acyl-carrier-protein] [chloroplast] + [GL0301] TG(16:2(7Z,10Z)/16:3(7Z,10Z,13Z)/16:0) [plastoglobuli] | several | 2.3.1.- | ATKyr_1_3G35970 | -
phytyl ester synthase | [FA0705] CoA 16:3(7Z,10Z,13Z) [(7Z,10Z,13Z)-Hexadecatrienoyl-CoA] [chloroplastMembrane] + [GL0201] DG(18:2(9Z,12Z)/16:3(7Z,10Z,13Z)), prokaryotic [chloroplastMembrane] + 0.459252 prot_G00385 [chloroplast] → CoA [chloroplast] + [GL0301] TG(18:2(9Z,12Z)/16:3(7Z,10Z,13Z)/16:3(7Z,10Z,13Z)) [plastoglobuli] | several | 2.3.1.- | ATKyr_1_1G49980 | -
phytyl ester synthase | [FA0705] CoA 16:3(7Z,10Z,13Z) [(7Z,10Z,13Z)-Hexadecatrienoyl-CoA] [chloroplastMembrane] + [GL0201] DG(18:2(9Z,12Z)/16:3(7Z,10Z,13Z)), prokaryotic [chloroplastMembrane] + 0.461497 prot_G00707 [chloroplast] → CoA [chloroplast] + [GL0301] TG(18:2(9Z,12Z)/16:3(7Z,10Z,13Z)/16:3(7Z,10Z,13Z)) [plastoglobuli] | several | 2.3.1.- | ATKyr_1_3G35970 | -
phytyl ester synthase | [FA0705] CoA 16:3(7Z,10Z,13Z) [(7Z,10Z,13Z)-Hexadecatrienoyl-CoA] [chloroplastMembrane] + [GL0201] DG(18:3(9Z,12Z,15Z)/16:2(7Z,10Z)), prokaryotic [chloroplastMembrane] + 0.459252 prot_G00385 [chloroplast] → CoA [chloroplast] + [GL0301] TG(16:2(7Z,10Z)_16:3(7Z,10Z,13Z)_18:3(9Z,12Z,15Z)) [plastoglobuli] | several | 2.3.1.- | ATKyr_1_1G49980 | -
phytyl ester synthase | [FA0705] CoA 16:3(7Z,10Z,13Z) [(7Z,10Z,13Z)-Hexadecatrienoyl-CoA] [chloroplastMembrane] + [GL0201] DG(18:3(9Z,12Z,15Z)/16:2(7Z,10Z)), prokaryotic [chloroplastMembrane] + 0.461497 prot_G00707 [chloroplast] → CoA [chloroplast] + [GL0301] TG(16:2(7Z,10Z)_16:3(7Z,10Z,13Z)_18:3(9Z,12Z,15Z)) [plastoglobuli] | several | 2.3.1.- | ATKyr_1_3G35970 | -
phytyl ester synthase | [FA0705] CoA 16:3(7Z,10Z,13Z) [(7Z,10Z,13Z)-Hexadecatrienoyl-CoA] [chloroplastMembrane] + [GL0201] DG(18:3(9Z,12Z,15Z)/16:3(7Z,10Z,13Z)), prokaryotic [chloroplastMembrane] + 0.459252 prot_G00385 [chloroplast] → CoA [chloroplast] + [GL0301] TG(18:3(9Z,12Z,15Z)/16:3(7Z,10Z,13Z)/16:3(7Z,10Z,13Z)) [plastoglobuli] | several | 2.3.1.- | ATKyr_1_1G49980 | -
phytyl ester synthase | [FA0705] CoA 16:3(7Z,10Z,13Z) [(7Z,10Z,13Z)-Hexadecatrienoyl-CoA] [chloroplastMembrane] + [GL0201] DG(18:3(9Z,12Z,15Z)/16:3(7Z,10Z,13Z)), prokaryotic [chloroplastMembrane] + 0.461497 prot_G00707 [chloroplast] → CoA [chloroplast] + [GL0301] TG(18:3(9Z,12Z,15Z)/16:3(7Z,10Z,13Z)/16:3(7Z,10Z,13Z)) [plastoglobuli] | several | 2.3.1.- | ATKyr_1_3G35970 | -
phytyl ester synthase | [FA0705] CoA 16:3(7Z,10Z,13Z) [(7Z,10Z,13Z)-Hexadecatrienoyl-CoA] [chloroplastMembrane] + [GL0201] DG(18:1(9Z)_18:2(9Z,12Z)) [chloroplastMembrane] + 0.459252 prot_G00385 [chloroplast] → CoA [chloroplast] + [GL0301] TG(16:3(7Z,10Z,13Z)_18:1(9Z)_18:2(9Z,12Z)) [plastoglobuli] | several | 2.3.1.- | ATKyr_1_1G49980 | -
phytyl ester synthase | [FA0705] CoA 16:3(7Z,10Z,13Z) [(7Z,10Z,13Z)-Hexadecatrienoyl-CoA] [chloroplastMembrane] + [GL0201] DG(18:1(9Z)_18:2(9Z,12Z)) [chloroplastMembrane] + 0.461497 prot_G00707 [chloroplast] → CoA [chloroplast] + [GL0301] TG(16:3(7Z,10Z,13Z)_18:1(9Z)_18:2(9Z,12Z)) [plastoglobuli] | several | 2.3.1.- | ATKyr_1_3G35970 | -
phytyl ester synthase | [FA0705] CoA 16:3(7Z,10Z,13Z) [(7Z,10Z,13Z)-Hexadecatrienoyl-CoA] [chloroplastMembrane] + [GL0201] DG(18:2(9Z,12Z)/18:2(9Z,12Z)) [chloroplastMembrane] + 0.459252 prot_G00385 [chloroplast] → CoA [chloroplast] + [GL0301] TG(16:3(7Z,10Z,13Z)_18:2(9Z,12Z)_18:2(9Z,12Z)) [plastoglobuli] | several | 2.3.1.- | ATKyr_1_1G49980 | -
phytyl ester synthase | [FA0705] CoA 16:3(7Z,10Z,13Z) [(7Z,10Z,13Z)-Hexadecatrienoyl-CoA] [chloroplastMembrane] + [GL0201] DG(18:2(9Z,12Z)/18:2(9Z,12Z)) [chloroplastMembrane] + 0.461497 prot_G00707 [chloroplast] → CoA [chloroplast] + [GL0301] TG(16:3(7Z,10Z,13Z)_18:2(9Z,12Z)_18:2(9Z,12Z)) [plastoglobuli] | several | 2.3.1.- | ATKyr_1_3G35970 | -
phytyl ester synthase | [FA0705] CoA 16:3(7Z,10Z,13Z) [(7Z,10Z,13Z)-Hexadecatrienoyl-CoA] [chloroplastMembrane] + [GL0201] DG(18:2(9Z,12Z)_18:3(9Z,12Z,15Z)) [chloroplastMembrane] + 0.459252 prot_G00385 [chloroplast] → CoA [chloroplast] + [GL0301] TG(16:3(7Z,10Z,13Z)_18:2(9Z,12Z)_18:3(9Z,12Z,15Z)) [plastoglobuli] | several | 2.3.1.- | ATKyr_1_1G49980 | -
phytyl ester synthase | [FA0705] CoA 16:3(7Z,10Z,13Z) [(7Z,10Z,13Z)-Hexadecatrienoyl-CoA] [chloroplastMembrane] + [GL0201] DG(18:2(9Z,12Z)_18:3(9Z,12Z,15Z)) [chloroplastMembrane] + 0.461497 prot_G00707 [chloroplast] → CoA [chloroplast] + [GL0301] TG(16:3(7Z,10Z,13Z)_18:2(9Z,12Z)_18:3(9Z,12Z,15Z)) [plastoglobuli] | several | 2.3.1.- | ATKyr_1_3G35970 | -
phytyl ester synthase | [FA0705] CoA 16:3(7Z,10Z,13Z) [(7Z,10Z,13Z)-Hexadecatrienoyl-CoA] [chloroplastMembrane] + [GL0201] DG(18:3(9Z,12Z,15Z)/18:3(9Z,12Z,15Z)) [chloroplastMembrane] + 0.459252 prot_G00385 [chloroplast] → CoA [chloroplast] + [GL0301] TG(16:3(7Z,10Z,13Z)_18:3(9Z,12Z,15Z)_18:3(9Z,12Z,15Z)) [plastoglobuli] | several | 2.3.1.- | ATKyr_1_1G49980 | -
phytyl ester synthase | [FA0705] CoA 16:3(7Z,10Z,13Z) [(7Z,10Z,13Z)-Hexadecatrienoyl-CoA] [chloroplastMembrane] + [GL0201] DG(18:3(9Z,12Z,15Z)/18:3(9Z,12Z,15Z)) [chloroplastMembrane] + 0.461497 prot_G00707 [chloroplast] → CoA [chloroplast] + [GL0301] TG(16:3(7Z,10Z,13Z)_18:3(9Z,12Z,15Z)_18:3(9Z,12Z,15Z)) [plastoglobuli] | several | 2.3.1.- | ATKyr_1_3G35970 | -
phytyl ester synthase | [FA0706] 18:0-acp [Stearoyl-(acyl-carrier-protein)] [chloroplast] + [GL0201] DG(16:1(7Z)_16:0) [chloroplastMembrane] + 0.459252 prot_G00385 [chloroplast] → holo-[acyl-carrier-protein] [chloroplast] + [GL0301] TG(16:1(7Z)/16:0/18:0) [plastoglobuli] | several | 2.3.1.- | ATKyr_1_1G49980 | -
phytyl ester synthase | [FA0706] 18:0-acp [Stearoyl-(acyl-carrier-protein)] [chloroplast] + [GL0201] DG(16:1(7Z)_16:0) [chloroplastMembrane] + 0.461497 prot_G00707 [chloroplast] → holo-[acyl-carrier-protein] [chloroplast] + [GL0301] TG(16:1(7Z)/16:0/18:0) [plastoglobuli] | several | 2.3.1.- | ATKyr_1_3G35970 | -
phytyl ester synthase | [FA0706] 18:0-acp [Stearoyl-(acyl-carrier-protein)] [chloroplast] + [GL0201] DG(16:1(7Z)/16:1(7Z)) [chloroplastMembrane] + 0.459252 prot_G00385 [chloroplast] → holo-[acyl-carrier-protein] [chloroplast] + [GL0301] TG(16:1(7Z)/16:1(7Z)/18:0) [plastoglobuli] | several | 2.3.1.- | ATKyr_1_1G49980 | -
phytyl ester synthase | [FA0706] 18:0-acp [Stearoyl-(acyl-carrier-protein)] [chloroplast] + [GL0201] DG(16:1(7Z)/16:1(7Z)) [chloroplastMembrane] + 0.461497 prot_G00707 [chloroplast] → holo-[acyl-carrier-protein] [chloroplast] + [GL0301] TG(16:1(7Z)/16:1(7Z)/18:0) [plastoglobuli] | several | 2.3.1.- | ATKyr_1_3G35970 | -
phytyl ester synthase | [FA0706] 16:0-acp [Hexadecanoyl-[acyl-carrier-protein]] [chloroplast] + [GL0201] DG(18:1(9Z)/16:0), prokaryotic [chloroplastMembrane] + 0.459252 prot_G00385 [chloroplast] → holo-[acyl-carrier-protein] [chloroplast] + [GL0301] TG(16:0_16:0_18:1(9Z)) [plastoglobuli] | several | 2.3.1.- | ATKyr_1_1G49980 | -
phytyl ester synthase | [FA0706] 16:0-acp [Hexadecanoyl-[acyl-carrier-protein]] [chloroplast] + [GL0201] DG(18:1(9Z)/16:0), prokaryotic [chloroplastMembrane] + 0.461497 prot_G00707 [chloroplast] → holo-[acyl-carrier-protein] [chloroplast] + [GL0301] TG(16:0_16:0_18:1(9Z)) [plastoglobuli] | several | 2.3.1.- | ATKyr_1_3G35970 | -
phytyl ester synthase | [FA0706] 18:0-acp [Stearoyl-(acyl-carrier-protein)] [chloroplast] + [GL0201] DG(16:1(7Z)_16:2(7Z,10Z)) [chloroplastMembrane] + 0.459252 prot_G00385 [chloroplast] → holo-[acyl-carrier-protein] [chloroplast] + [GL0301] TG(16:1(7Z)/16:2(7Z,10Z)/18:0) [plastoglobuli] | several | 2.3.1.- | ATKyr_1_1G49980 | -
phytyl ester synthase | [FA0706] 18:0-acp [Stearoyl-(acyl-carrier-protein)] [chloroplast] + [GL0201] DG(16:1(7Z)_16:2(7Z,10Z)) [chloroplastMembrane] + 0.461497 prot_G00707 [chloroplast] → holo-[acyl-carrier-protein] [chloroplast] + [GL0301] TG(16:1(7Z)/16:2(7Z,10Z)/18:0) [plastoglobuli] | several | 2.3.1.- | ATKyr_1_3G35970 | -
phytyl ester synthase | [FA0706] 18:0-acp [Stearoyl-(acyl-carrier-protein)] [chloroplast] + [GL0201] DG(16:2(7Z,10Z)/16:2(7Z,10Z)) [chloroplastMembrane] + 0.459252 prot_G00385 [chloroplast] → holo-[acyl-carrier-protein] [chloroplast] + [GL0301] TG(16:2(7Z,10Z)/16:2(7Z,10Z)/18:0) [plastoglobuli] | several | 2.3.1.- | ATKyr_1_1G49980 | -
phytyl ester synthase | [FA0706] 18:0-acp [Stearoyl-(acyl-carrier-protein)] [chloroplast] + [GL0201] DG(16:2(7Z,10Z)/16:2(7Z,10Z)) [chloroplastMembrane] + 0.461497 prot_G00707 [chloroplast] → holo-[acyl-carrier-protein] [chloroplast] + [GL0301] TG(16:2(7Z,10Z)/16:2(7Z,10Z)/18:0) [plastoglobuli] | several | 2.3.1.- | ATKyr_1_3G35970 | -
phytyl ester synthase | [FA0706] 18:0-acp [Stearoyl-(acyl-carrier-protein)] [chloroplast] + [GL0201] DG(16:2(7Z,10Z)/16:3(7Z,10Z,13Z)) [chloroplastMembrane] + 0.459252 prot_G00385 [chloroplast] → holo-[acyl-carrier-protein] [chloroplast] + [GL0301] TG(16:2(7Z,10Z)/16:3(7Z,10Z,13Z)/18:0) [plastoglobuli] | several | 2.3.1.- | ATKyr_1_1G49980 | -
phytyl ester synthase | [FA0706] 18:0-acp [Stearoyl-(acyl-carrier-protein)] [chloroplast] + [GL0201] DG(16:2(7Z,10Z)/16:3(7Z,10Z,13Z)) [chloroplastMembrane] + 0.461497 prot_G00707 [chloroplast] → holo-[acyl-carrier-protein] [chloroplast] + [GL0301] TG(16:2(7Z,10Z)/16:3(7Z,10Z,13Z)/18:0) [plastoglobuli] | several | 2.3.1.- | ATKyr_1_3G35970 | -
phytyl ester synthase | [FA0706] 18:0-acp [Stearoyl-(acyl-carrier-protein)] [chloroplast] + [GL0201] DG(18:1(9Z)/16:0), prokaryotic [chloroplastMembrane] + 0.459252 prot_G00385 [chloroplast] → holo-[acyl-carrier-protein] [chloroplast] + [GL0301] TG(18:1(9Z)/16:0/18:0) [plastoglobuli] | several | 2.3.1.- | ATKyr_1_1G49980 | -
phytyl ester synthase | [FA0706] 18:0-acp [Stearoyl-(acyl-carrier-protein)] [chloroplast] + [GL0201] DG(18:1(9Z)/16:0), prokaryotic [chloroplastMembrane] + 0.461497 prot_G00707 [chloroplast] → holo-[acyl-carrier-protein] [chloroplast] + [GL0301] TG(18:1(9Z)/16:0/18:0) [plastoglobuli] | several | 2.3.1.- | ATKyr_1_3G35970 | -
phytyl ester synthase | [FA0706] 18:0-acp [Stearoyl-(acyl-carrier-protein)] [chloroplast] + [GL0201] DG(18:1(9Z)/16:1(7Z)), prokaryotic [chloroplastMembrane] + 0.459252 prot_G00385 [chloroplast] → holo-[acyl-carrier-protein] [chloroplast] + [GL0301] TG(18:1(9Z)/16:1(7Z)/18:0) [plastoglobuli] | several | 2.3.1.- | ATKyr_1_1G49980 | -
phytyl ester synthase | [FA0706] 18:0-acp [Stearoyl-(acyl-carrier-protein)] [chloroplast] + [GL0201] DG(18:1(9Z)/16:1(7Z)), prokaryotic [chloroplastMembrane] + 0.461497 prot_G00707 [chloroplast] → holo-[acyl-carrier-protein] [chloroplast] + [GL0301] TG(18:1(9Z)/16:1(7Z)/18:0) [plastoglobuli] | several | 2.3.1.- | ATKyr_1_3G35970 | -
phytyl ester synthase | [FA0706] 18:0-acp [Stearoyl-(acyl-carrier-protein)] [chloroplast] + [GL0201] DG(16:0/18:3(9Z,12Z,15Z)), eukaryotic [chloroplastMembrane] + 0.459252 prot_G00385 [chloroplast] → holo-[acyl-carrier-protein] [chloroplast] + [GL0301] TG(16:0/18:3(9Z,12Z,15Z)/18:0) [plastoglobuli] | several | 2.3.1.- | ATKyr_1_1G49980 | -
phytyl ester synthase | [FA0706] 18:0-acp [Stearoyl-(acyl-carrier-protein)] [chloroplast] + [GL0201] DG(16:0/18:3(9Z,12Z,15Z)), eukaryotic [chloroplastMembrane] + 0.461497 prot_G00707 [chloroplast] → holo-[acyl-carrier-protein] [chloroplast] + [GL0301] TG(16:0/18:3(9Z,12Z,15Z)/18:0) [plastoglobuli] | several | 2.3.1.- | ATKyr_1_3G35970 | -
phytyl ester synthase | [FA0706] 18:0-acp [Stearoyl-(acyl-carrier-protein)] [chloroplast] + [GL0201] DG(18:1(9Z)/16:2(7Z,10Z)), prokaryotic [chloroplastMembrane] + 0.459252 prot_G00385 [chloroplast] → holo-[acyl-carrier-protein] [chloroplast] + [GL0301] TG(18:1(9Z)/16:2(7Z,10Z)/18:0) [plastoglobuli] | several | 2.3.1.- | ATKyr_1_1G49980 | -
phytyl ester synthase | [FA0706] 18:0-acp [Stearoyl-(acyl-carrier-protein)] [chloroplast] + [GL0201] DG(18:1(9Z)/16:2(7Z,10Z)), prokaryotic [chloroplastMembrane] + 0.461497 prot_G00707 [chloroplast] → holo-[acyl-carrier-protein] [chloroplast] + [GL0301] TG(18:1(9Z)/16:2(7Z,10Z)/18:0) [plastoglobuli] | several | 2.3.1.- | ATKyr_1_3G35970 | -
phytyl ester synthase | [FA0706] 18:0-acp [Stearoyl-(acyl-carrier-protein)] [chloroplast] + [GL0201] DG(18:2(9Z,12Z)/16:1(7Z)), prokaryotic [chloroplastMembrane] + 0.459252 prot_G00385 [chloroplast] → holo-[acyl-carrier-protein] [chloroplast] + [GL0301] TG(18:2(9Z,12Z)/16:1(7Z)/18:0) [plastoglobuli] | several | 2.3.1.- | ATKyr_1_1G49980 | -
phytyl ester synthase | [FA0706] 18:0-acp [Stearoyl-(acyl-carrier-protein)] [chloroplast] + [GL0201] DG(18:2(9Z,12Z)/16:1(7Z)), prokaryotic [chloroplastMembrane] + 0.461497 prot_G00707 [chloroplast] → holo-[acyl-carrier-protein] [chloroplast] + [GL0301] TG(18:2(9Z,12Z)/16:1(7Z)/18:0) [plastoglobuli] | several | 2.3.1.- | ATKyr_1_3G35970 | -
phytyl ester synthase | [FA0706] 18:0-acp [Stearoyl-(acyl-carrier-protein)] [chloroplast] + [GL0201] DG(18:2(9Z,12Z)/16:2(7Z,10Z)), prokaryotic [chloroplastMembrane] + 0.459252 prot_G00385 [chloroplast] → holo-[acyl-carrier-protein] [chloroplast] + [GL0301] TG(18:2(9Z,12Z)/16:2(7Z,10Z)/18:0) [plastoglobuli] | several | 2.3.1.- | ATKyr_1_1G49980 | -
phytyl ester synthase | [FA0706] 18:0-acp [Stearoyl-(acyl-carrier-protein)] [chloroplast] + [GL0201] DG(18:2(9Z,12Z)/16:2(7Z,10Z)), prokaryotic [chloroplastMembrane] + 0.461497 prot_G00707 [chloroplast] → holo-[acyl-carrier-protein] [chloroplast] + [GL0301] TG(18:2(9Z,12Z)/16:2(7Z,10Z)/18:0) [plastoglobuli] | several | 2.3.1.- | ATKyr_1_3G35970 | -
phytyl ester synthase | [FA0706] 18:0-acp [Stearoyl-(acyl-carrier-protein)] [chloroplast] + [GL0201] DG(18:2(9Z,12Z)/16:3(7Z,10Z,13Z)), prokaryotic [chloroplastMembrane] + 0.459252 prot_G00385 [chloroplast] → holo-[acyl-carrier-protein] [chloroplast] + [GL0301] TG(18:2(9Z,12Z)/16:3(7Z,10Z,13Z)/18:0) [plastoglobuli] | several | 2.3.1.- | ATKyr_1_1G49980 | -
phytyl ester synthase | [FA0706] 18:0-acp [Stearoyl-(acyl-carrier-protein)] [chloroplast] + [GL0201] DG(18:2(9Z,12Z)/16:3(7Z,10Z,13Z)), prokaryotic [chloroplastMembrane] + 0.461497 prot_G00707 [chloroplast] → holo-[acyl-carrier-protein] [chloroplast] + [GL0301] TG(18:2(9Z,12Z)/16:3(7Z,10Z,13Z)/18:0) [plastoglobuli] | several | 2.3.1.- | ATKyr_1_3G35970 | -
phytyl ester synthase | [FA0706] 16:0-acp [Hexadecanoyl-[acyl-carrier-protein]] [chloroplast] + [GL0201] DG(18:1(9Z)/16:1(7Z)), prokaryotic [chloroplastMembrane] + 0.459252 prot_G00385 [chloroplast] → holo-[acyl-carrier-protein] [chloroplast] + [GL0301] TG(16:0_16:1(7Z)_18:1(9Z)) [plastoglobuli] | several | 2.3.1.- | ATKyr_1_1G49980 | -
phytyl ester synthase | [FA0706] 16:0-acp [Hexadecanoyl-[acyl-carrier-protein]] [chloroplast] + [GL0201] DG(18:1(9Z)/16:1(7Z)), prokaryotic [chloroplastMembrane] + 0.461497 prot_G00707 [chloroplast] → holo-[acyl-carrier-protein] [chloroplast] + [GL0301] TG(16:0_16:1(7Z)_18:1(9Z)) [plastoglobuli] | several | 2.3.1.- | ATKyr_1_3G35970 | -
phytyl ester synthase | [FA0706] 18:0-acp [Stearoyl-(acyl-carrier-protein)] [chloroplast] + [GL0201] DG(18:3(9Z,12Z,15Z)/16:2(7Z,10Z)), prokaryotic [chloroplastMembrane] + 0.459252 prot_G00385 [chloroplast] → holo-[acyl-carrier-protein] [chloroplast] + [GL0301] TG(18:3(9Z,12Z,15Z)/16:2(7Z,10Z)/18:0) [plastoglobuli] | several | 2.3.1.- | ATKyr_1_1G49980 | -
phytyl ester synthase | [FA0706] 18:0-acp [Stearoyl-(acyl-carrier-protein)] [chloroplast] + [GL0201] DG(18:3(9Z,12Z,15Z)/16:2(7Z,10Z)), prokaryotic [chloroplastMembrane] + 0.461497 prot_G00707 [chloroplast] → holo-[acyl-carrier-protein] [chloroplast] + [GL0301] TG(18:3(9Z,12Z,15Z)/16:2(7Z,10Z)/18:0) [plastoglobuli] | several | 2.3.1.- | ATKyr_1_3G35970 | -
phytyl ester synthase | [FA0706] 18:0-acp [Stearoyl-(acyl-carrier-protein)] [chloroplast] + [GL0201] DG(18:3(9Z,12Z,15Z)/16:3(7Z,10Z,13Z)), prokaryotic [chloroplastMembrane] + 0.459252 prot_G00385 [chloroplast] → holo-[acyl-carrier-protein] [chloroplast] + [GL0301] TG(18:3(9Z,12Z,15Z)/16:3(7Z,10Z,13Z)/18:0) [plastoglobuli] | several | 2.3.1.- | ATKyr_1_1G49980 | -
phytyl ester synthase | [FA0706] 18:0-acp [Stearoyl-(acyl-carrier-protein)] [chloroplast] + [GL0201] DG(18:3(9Z,12Z,15Z)/16:3(7Z,10Z,13Z)), prokaryotic [chloroplastMembrane] + 0.461497 prot_G00707 [chloroplast] → holo-[acyl-carrier-protein] [chloroplast] + [GL0301] TG(18:3(9Z,12Z,15Z)/16:3(7Z,10Z,13Z)/18:0) [plastoglobuli] | several | 2.3.1.- | ATKyr_1_3G35970 | -
phytyl ester synthase | [FA0706] 18:0-acp [Stearoyl-(acyl-carrier-protein)] [chloroplast] + [GL0201] DG(18:1(9Z)_18:2(9Z,12Z)) [chloroplastMembrane] + 0.459252 prot_G00385 [chloroplast] → holo-[acyl-carrier-protein] [chloroplast] + [GL0301] TG(18:1(9Z)/18:2(9Z,12Z)/18:0) [plastoglobuli] | several | 2.3.1.- | ATKyr_1_1G49980 | -
phytyl ester synthase | [FA0706] 18:0-acp [Stearoyl-(acyl-carrier-protein)] [chloroplast] + [GL0201] DG(18:1(9Z)_18:2(9Z,12Z)) [chloroplastMembrane] + 0.461497 prot_G00707 [chloroplast] → holo-[acyl-carrier-protein] [chloroplast] + [GL0301] TG(18:1(9Z)/18:2(9Z,12Z)/18:0) [plastoglobuli] | several | 2.3.1.- | ATKyr_1_3G35970 | -
phytyl ester synthase | [FA0706] 18:0-acp [Stearoyl-(acyl-carrier-protein)] [chloroplast] + [GL0201] DG(18:2(9Z,12Z)/18:2(9Z,12Z)) [chloroplastMembrane] + 0.459252 prot_G00385 [chloroplast] → holo-[acyl-carrier-protein] [chloroplast] + [GL0301] TG(18:2(9Z,12Z)/18:2(9Z,12Z)/18:0) [plastoglobuli] | several | 2.3.1.- | ATKyr_1_1G49980 | -
phytyl ester synthase | [FA0706] 18:0-acp [Stearoyl-(acyl-carrier-protein)] [chloroplast] + [GL0201] DG(18:2(9Z,12Z)/18:2(9Z,12Z)) [chloroplastMembrane] + 0.461497 prot_G00707 [chloroplast] → holo-[acyl-carrier-protein] [chloroplast] + [GL0301] TG(18:2(9Z,12Z)/18:2(9Z,12Z)/18:0) [plastoglobuli] | several | 2.3.1.- | ATKyr_1_3G35970 | -
phytyl ester synthase | [FA0706] 18:0-acp [Stearoyl-(acyl-carrier-protein)] [chloroplast] + [GL0201] DG(18:2(9Z,12Z)_18:3(9Z,12Z,15Z)) [chloroplastMembrane] + 0.459252 prot_G00385 [chloroplast] → holo-[acyl-carrier-protein] [chloroplast] + [GL0301] TG(18:2(9Z,12Z)/18:3(9Z,12Z,15Z)/18:0) [plastoglobuli] | several | 2.3.1.- | ATKyr_1_1G49980 | -
phytyl ester synthase | [FA0706] 18:0-acp [Stearoyl-(acyl-carrier-protein)] [chloroplast] + [GL0201] DG(18:2(9Z,12Z)_18:3(9Z,12Z,15Z)) [chloroplastMembrane] + 0.461497 prot_G00707 [chloroplast] → holo-[acyl-carrier-protein] [chloroplast] + [GL0301] TG(18:2(9Z,12Z)/18:3(9Z,12Z,15Z)/18:0) [plastoglobuli] | several | 2.3.1.- | ATKyr_1_3G35970 | -
phytyl ester synthase | [FA0706] 18:0-acp [Stearoyl-(acyl-carrier-protein)] [chloroplast] + [GL0201] DG(18:3(9Z,12Z,15Z)/18:3(9Z,12Z,15Z)) [chloroplastMembrane] + 0.459252 prot_G00385 [chloroplast] → holo-[acyl-carrier-protein] [chloroplast] + [GL0301] TG(18:3(9Z,12Z,15Z)/18:3(9Z,12Z,15Z)/18:0) [plastoglobuli] | several | 2.3.1.- | ATKyr_1_1G49980 | -
phytyl ester synthase | [FA0706] 18:0-acp [Stearoyl-(acyl-carrier-protein)] [chloroplast] + [GL0201] DG(18:3(9Z,12Z,15Z)/18:3(9Z,12Z,15Z)) [chloroplastMembrane] + 0.461497 prot_G00707 [chloroplast] → holo-[acyl-carrier-protein] [chloroplast] + [GL0301] TG(18:3(9Z,12Z,15Z)/18:3(9Z,12Z,15Z)/18:0) [plastoglobuli] | several | 2.3.1.- | ATKyr_1_3G35970 | -
phytyl ester synthase | [FA0706] 18:1(9Z)-acp [Oleoyl-(acyl-carrier-protein)] [chloroplast] + [GL0201] DG(16:1(7Z)_16:0) [chloroplastMembrane] + 0.459252 prot_G00385 [chloroplast] → holo-[acyl-carrier-protein] [chloroplast] + [GL0301] TG(16:0_16:1(7Z)_18:1(9Z)) [plastoglobuli] | several | 2.3.1.- | ATKyr_1_1G49980 | -
phytyl ester synthase | [FA0706] 18:1(9Z)-acp [Oleoyl-(acyl-carrier-protein)] [chloroplast] + [GL0201] DG(16:1(7Z)_16:0) [chloroplastMembrane] + 0.461497 prot_G00707 [chloroplast] → holo-[acyl-carrier-protein] [chloroplast] + [GL0301] TG(16:0_16:1(7Z)_18:1(9Z)) [plastoglobuli] | several | 2.3.1.- | ATKyr_1_3G35970 | -
phytyl ester synthase | [FA0706] 18:1(9Z)-acp [Oleoyl-(acyl-carrier-protein)] [chloroplast] + [GL0201] DG(16:1(7Z)/16:1(7Z)) [chloroplastMembrane] + 0.459252 prot_G00385 [chloroplast] → holo-[acyl-carrier-protein] [chloroplast] + [GL0301] TG(16:1(7Z)_16:1(7Z)_18:1(9Z)) [plastoglobuli] | several | 2.3.1.- | ATKyr_1_1G49980 | -
phytyl ester synthase | [FA0706] 18:1(9Z)-acp [Oleoyl-(acyl-carrier-protein)] [chloroplast] + [GL0201] DG(16:1(7Z)/16:1(7Z)) [chloroplastMembrane] + 0.461497 prot_G00707 [chloroplast] → holo-[acyl-carrier-protein] [chloroplast] + [GL0301] TG(16:1(7Z)_16:1(7Z)_18:1(9Z)) [plastoglobuli] | several | 2.3.1.- | ATKyr_1_3G35970 | -
phytyl ester synthase | [FA0706] 18:1(9Z)-acp [Oleoyl-(acyl-carrier-protein)] [chloroplast] + [GL0201] DG(16:1(7Z)_16:2(7Z,10Z)) [chloroplastMembrane] + 0.459252 prot_G00385 [chloroplast] → holo-[acyl-carrier-protein] [chloroplast] + [GL0301] TG(16:1(7Z)_16:2(7Z,10Z)_18:1(9Z)) [plastoglobuli] | several | 2.3.1.- | ATKyr_1_1G49980 | -
phytyl ester synthase | [FA0706] 18:1(9Z)-acp [Oleoyl-(acyl-carrier-protein)] [chloroplast] + [GL0201] DG(16:1(7Z)_16:2(7Z,10Z)) [chloroplastMembrane] + 0.461497 prot_G00707 [chloroplast] → holo-[acyl-carrier-protein] [chloroplast] + [GL0301] TG(16:1(7Z)_16:2(7Z,10Z)_18:1(9Z)) [plastoglobuli] | several | 2.3.1.- | ATKyr_1_3G35970 | -
phytyl ester synthase | [FA0706] 16:0-acp [Hexadecanoyl-[acyl-carrier-protein]] [chloroplast] + [GL0201] DG(16:0/18:3(9Z,12Z,15Z)), eukaryotic [chloroplastMembrane] + 0.459252 prot_G00385 [chloroplast] → holo-[acyl-carrier-protein] [chloroplast] + [GL0301] TG(16:0_16:0_18:3(9Z,12Z,15Z)) [plastoglobuli] | several | 2.3.1.- | ATKyr_1_1G49980 | -
phytyl ester synthase | [FA0706] 16:0-acp [Hexadecanoyl-[acyl-carrier-protein]] [chloroplast] + [GL0201] DG(16:0/18:3(9Z,12Z,15Z)), eukaryotic [chloroplastMembrane] + 0.461497 prot_G00707 [chloroplast] → holo-[acyl-carrier-protein] [chloroplast] + [GL0301] TG(16:0_16:0_18:3(9Z,12Z,15Z)) [plastoglobuli] | several | 2.3.1.- | ATKyr_1_3G35970 | -
galactolipid galactosyltransferase | [GL0501] MGDG(16:0/16:0) [chloroplastMembrane] + [GL0501] MGDG(18:3(9Z,12Z,15Z)/16:3(7Z,10Z,13Z)), prokaryotic [chloroplastMembrane] + 0.446876 prot_standard [chloroplast] → [GL0201] DG(16:0/16:0) [chloroplastMembrane] + [GL0501] DGDG(18:3(9Z,12Z,15Z)/16:3(7Z,10Z,13Z)), prokaryotic [chloroplastMembrane] | several | 2.4.1.184 | - | -
phytyl ester synthase | [FA0705] CoA 18:2(9Z,12Z) [Linoleoyl-CoA] [chloroplastMembrane] + [GL0201] DG(16:0/16:0) [chloroplastMembrane] + 0.459252 prot_G00385 [chloroplast] → CoA [chloroplast] + [GL0301] TG(16:0/16:0/18:2(9Z,12Z)) [plastoglobuli] | several | 2.3.1.- | ATKyr_1_1G49980 | -
phytyl ester synthase | [FA0705] CoA 18:2(9Z,12Z) [Linoleoyl-CoA] [chloroplastMembrane] + [GL0201] DG(16:0/16:0) [chloroplastMembrane] + 0.461497 prot_G00707 [chloroplast] → CoA [chloroplast] + [GL0301] TG(16:0/16:0/18:2(9Z,12Z)) [plastoglobuli] | several | 2.3.1.- | ATKyr_1_3G35970 | -
phytyl ester synthase | [FA0705] CoA 18:3(9Z,12Z,15Z) [Linolenoyl-CoA] [chloroplastMembrane] + [GL0201] DG(16:0/16:0) [chloroplastMembrane] + 0.459252 prot_G00385 [chloroplast] → CoA [chloroplast] + [GL0301] TG(16:0_16:0_18:3(9Z,12Z,15Z)) [plastoglobuli] | several | 2.3.1.- | ATKyr_1_1G49980 | -
phytyl ester synthase | [FA0705] CoA 18:3(9Z,12Z,15Z) [Linolenoyl-CoA] [chloroplastMembrane] + [GL0201] DG(16:0/16:0) [chloroplastMembrane] + 0.461497 prot_G00707 [chloroplast] → CoA [chloroplast] + [GL0301] TG(16:0_16:0_18:3(9Z,12Z,15Z)) [plastoglobuli] | several | 2.3.1.- | ATKyr_1_3G35970 | -
phytyl ester synthase | [FA0706] 16:0-acp [Hexadecanoyl-[acyl-carrier-protein]] [chloroplast] + [GL0201] DG(16:0/16:0) [chloroplastMembrane] + 0.459252 prot_G00385 [chloroplast] → holo-[acyl-carrier-protein] [chloroplast] + [GL0301] TG(16:0/16:0/16:0) [plastoglobuli] | several | 2.3.1.- | ATKyr_1_1G49980 | -
phytyl ester synthase | [FA0706] 16:0-acp [Hexadecanoyl-[acyl-carrier-protein]] [chloroplast] + [GL0201] DG(16:0/16:0) [chloroplastMembrane] + 0.461497 prot_G00707 [chloroplast] → holo-[acyl-carrier-protein] [chloroplast] + [GL0301] TG(16:0/16:0/16:0) [plastoglobuli] | several | 2.3.1.- | ATKyr_1_3G35970 | -
phytyl ester synthase | [FA0705] CoA 16:1(7Z) [cis-hexadec-7-enoyl-CoA] [chloroplastMembrane] + [GL0201] DG(16:0/16:0) [chloroplastMembrane] + 0.459252 prot_G00385 [chloroplast] → CoA [chloroplast] + [GL0301] TG(16:0_16:0_16:1(7Z)) [plastoglobuli] | several | 2.3.1.- | ATKyr_1_1G49980 | -
phytyl ester synthase | [FA0705] CoA 16:1(7Z) [cis-hexadec-7-enoyl-CoA] [chloroplastMembrane] + [GL0201] DG(16:0/16:0) [chloroplastMembrane] + 0.461497 prot_G00707 [chloroplast] → CoA [chloroplast] + [GL0301] TG(16:0_16:0_16:1(7Z)) [plastoglobuli] | several | 2.3.1.- | ATKyr_1_3G35970 | -
phytyl ester synthase | [FA0705] CoA 16:2(7Z,10Z) [(7Z,10Z)-Hexadecadienoyl-CoA] [chloroplastMembrane] + [GL0201] DG(16:0/16:0) [chloroplastMembrane] + 0.459252 prot_G00385 [chloroplast] → CoA [chloroplast] + [GL0301] TG(16:0/16:0/16:2(7Z,10Z)) [plastoglobuli] | several | 2.3.1.- | ATKyr_1_1G49980 | -
phytyl ester synthase | [FA0705] CoA 16:2(7Z,10Z) [(7Z,10Z)-Hexadecadienoyl-CoA] [chloroplastMembrane] + [GL0201] DG(16:0/16:0) [chloroplastMembrane] + 0.461497 prot_G00707 [chloroplast] → CoA [chloroplast] + [GL0301] TG(16:0/16:0/16:2(7Z,10Z)) [plastoglobuli] | several | 2.3.1.- | ATKyr_1_3G35970 | -
phytyl ester synthase | [FA0705] CoA 16:3(7Z,10Z,13Z) [(7Z,10Z,13Z)-Hexadecatrienoyl-CoA] [chloroplastMembrane] + [GL0201] DG(16:0/16:0) [chloroplastMembrane] + 0.459252 prot_G00385 [chloroplast] → CoA [chloroplast] + [GL0301] TG(16:0/16:0/16:3(7Z,10Z,13Z)) [plastoglobuli] | several | 2.3.1.- | ATKyr_1_1G49980 | -
phytyl ester synthase | [FA0705] CoA 16:3(7Z,10Z,13Z) [(7Z,10Z,13Z)-Hexadecatrienoyl-CoA] [chloroplastMembrane] + [GL0201] DG(16:0/16:0) [chloroplastMembrane] + 0.461497 prot_G00707 [chloroplast] → CoA [chloroplast] + [GL0301] TG(16:0/16:0/16:3(7Z,10Z,13Z)) [plastoglobuli] | several | 2.3.1.- | ATKyr_1_3G35970 | -
phytyl ester synthase | [FA0706] 18:0-acp [Stearoyl-(acyl-carrier-protein)] [chloroplast] + [GL0201] DG(16:0/16:0) [chloroplastMembrane] + 0.459252 prot_G00385 [chloroplast] → holo-[acyl-carrier-protein] [chloroplast] + [GL0301] TG(16:0/16:0/18:0) [plastoglobuli] | several | 2.3.1.- | ATKyr_1_1G49980 | -
phytyl ester synthase | [FA0706] 18:0-acp [Stearoyl-(acyl-carrier-protein)] [chloroplast] + [GL0201] DG(16:0/16:0) [chloroplastMembrane] + 0.461497 prot_G00707 [chloroplast] → holo-[acyl-carrier-protein] [chloroplast] + [GL0301] TG(16:0/16:0/18:0) [plastoglobuli] | several | 2.3.1.- | ATKyr_1_3G35970 | -
phytyl ester synthase | [FA0706] 18:1(9Z)-acp [Oleoyl-(acyl-carrier-protein)] [chloroplast] + [GL0201] DG(16:0/16:0) [chloroplastMembrane] + 0.459252 prot_G00385 [chloroplast] → holo-[acyl-carrier-protein] [chloroplast] + [GL0301] TG(16:0_16:0_18:1(9Z)) [plastoglobuli] | several | 2.3.1.- | ATKyr_1_1G49980 | -
phytyl ester synthase | [FA0706] 18:1(9Z)-acp [Oleoyl-(acyl-carrier-protein)] [chloroplast] + [GL0201] DG(16:0/16:0) [chloroplastMembrane] + 0.461497 prot_G00707 [chloroplast] → holo-[acyl-carrier-protein] [chloroplast] + [GL0301] TG(16:0_16:0_18:1(9Z)) [plastoglobuli] | several | 2.3.1.- | ATKyr_1_3G35970 | -